Pathway: Glyoxylate and dicarboxylate metabolism - Microbulbifer sp. YPW1
KEGG pathway micy00630
Organism: Microbulbifer sp. YPW1 (Prokaryotes > Bacteria > other Gammaproteobacteria > Microbulbifer)
Genes are placed on KEGG's reference pathway by orthology. The organism may not use every step.
Only part of this genome's gene assignments is listed here.
Class: Metabolism > Carbohydrate metabolism

Glyoxylate cycle (module M00012, complete in this genome):
(1) Acetyl-CoA + Oxaloacetate <=> Citrate. Citrate + CoA <=> Acetyl-CoA + H2O + Oxaloacetate (R00351, EC 2.3.3.1, 2.3.3.5). Catalysed by citrate synthase: gltA (HUW35_11925); 2-methylcitrate synthase: prpC (HUW35_14905).
(2) Citrate <=> cis-Aconitate. Citrate <=> cis-Aconitate + H2O (R01325, EC 4.2.1.3). Catalysed by aconitate hydratase 2 / 2-methylisocitrate dehydratase: acnB (HUW35_14340).
(3) cis-Aconitate <=> Isocitrate. Isocitrate <=> cis-Aconitate + H2O (R01900, EC 4.2.1.3). Catalysed by aconitate hydratase 2 / 2-methylisocitrate dehydratase: acnB.
(4) Isocitrate => Glyoxylate. Isocitrate <=> Succinate + Glyoxylate (R00479, EC 4.1.3.1). Catalysed by isocitrate/methylisocitrate lyase: HUW35_15925.
(5) Acetyl-CoA + Glyoxylate => (S)-Malate. Reaction R00472 or R00473 then R10612.
(6) (S)-Malate <=> Oxaloacetate. Reaction R00342.

Further reactions:
* Acetyl-CoA => Acetoacetyl-CoA. 2 Acetyl-CoA <=> CoA + Acetoacetyl-CoA (R00238, EC 2.3.1.9). Catalysed by acetyl-CoA C-acetyltransferase: HUW35_01120.
* Glycine => Ammonia. Glycine + Tetrahydrofolate + NAD+ <=> 5,10-Methylenetetrahydrofolate + Ammonia + CO2 + NADH + H+ (R01221, EC 1.4.1.27). Catalysed by glycine cleavage system P protein (glycine dehydrogenase): gcvP (HUW35_01660); dihydrolipoyl dehydrogenase: lpdA (HUW35_11960); glycine cleavage system T protein (aminomethyltransferase): gcvT (HUW35_03995), gcvT (HUW35_16830); glycine cleavage system H protein: gcvH (HUW35_03990).
* Acetate => Acetyl-CoA. ATP + Acetate + CoA <=> AMP + Diphosphate + Acetyl-CoA (R00235, EC 6.2.1.1). Catalysed by acetyl-CoA synthetase: acs (HUW35_04825), acs (HUW35_11355).
* N-Formylderivatives => Formate. 10-Formyltetrahydrofolate + H2O <=> Formate + Tetrahydrofolate (R00944, EC 3.5.1.10). Catalysed by formyltetrahydrofolate deformylase: purU (HUW35_01675).

Modules complete in this genome:
* Glyoxylate cycle (M00012)
* Glycine cleavage system (M00621)
